Vitamin B6 metabolism in Eubacterium sp. CAG:38
Subsystem of 1262889.0 (lanl/friendlyNets), a genome-scale metabolic model of Eubacterium sp. CAG:38. It holds 6 reactions and 5 genes.
The model file names no subsystems; reactions are grouped by the subsystem or pathway that their identifiers have in BiGG, VMH, KEGG or MetaCyc, so a group may be only a fragment of its pathway.

1. ATP:pyridoxal 5'-phosphotransferase (rxn00124_c0), EC 2.7.1.35
   Pyridoxal + ATP → Pyridoxal phosphate + ADP + H+  (cytosol)
   Genes: CDE37261.1

2. O-Phospho-4-hydroxy-L-threonine phospho-lyase (adding water) (rxn03446_c0), EC 4.2.3.1
   4-(Phosphonooxy)-threonine + H2O → 4-Hydroxy-L-threonine + Phosphate  (cytosol)
   Genes: CDE37272.1

3. ATP:pyridoxine 5'-phosphotransferase (rxn01396_c0), EC 2.7.1.-, 2.7.1.35
   Pyridoxol + ATP → Pyridoxine phosphate + ADP + H+  (cytosol)
   Genes: CDE37261.1

4. ATP:pyridoxal 5'-phosphotransferase (rxn01807_c0), EC 2.7.1.35
   PM + ATP → Pyridoxamine phosphate + ADP + H+  (cytosol)
   Genes: CDE37261.1

5. Pyridoxal 5-phosphate synthase (rxn05144_c0)
   L-Glutamine + Glyceraldehyde3-phosphate + D-Ribulose5-phosphate → 3 H2O + Phosphate + Pyridoxal phosphate + L-Glutamate + H+  (cytosol)
   Genes: CDE35608.1 or CDE35607.1

6. O-Phospho-4-hydroxy-L-threonine:2-oxoglutarate aminotransferase (rxn03445_c0), EC 2.6.1.52
   2-Oxoglutarate + 4-(Phosphonooxy)-threonine ⇌ 2-Oxo-3-hydroxy-4-phosphobutanoate + L-Glutamate  (cytosol)
   Genes: CDE35493.1